One subsystem of GCF_900176115_Pa (hariszaf/metabolic_toy_model), a genome-scale metabolic model of an organism or community that the file does not name: 7 reactions and 12 genes.
The model file names no subsystems; reactions are grouped by the subsystem or pathway that their identifiers have in BiGG, VMH, KEGG or MetaCyc, so a group may be only a fragment of its pathway.

1. Alanine glyoxylate aminotransferase  irreversible, EC 2.6.1.44
   L-Alanine + Glyoxylate ⇌ Glycine + Pyruvate  (cytosol)
   Genes: NZ_FWWR01000009_1_1164
   Rhea 24248, 24249; KEGG R00369; MetaNetX MNXR95618

2. (S)-alpha-hydroxyglutarate dehydrogenase, EC 1.1.1.272, 1.1.1.399
   (S)-2-Hydroxyglutarate + NAD+ ⇌ 2-Oxoglutarate + H+ + NADH  (cytosol)
   Genes: NZ_FWWR01000017_1_257
   MetaNetX MNXR95630

3. Homoserine dehydrogenase  NADH   irreversible, EC 1.1.1.3
   L-Aspartate 4-semialdehyde + H+ + NADH → L-Homoserine + NAD+  (cytosol)
   Genes: NZ_FWWR01000009_1_1340 or NZ_FWWR01000009_1_166
   Rhea 15757, 15758; KEGG R01773; MetaNetX MNXR100735

4. Phosphoglycerate dehydrogenase, EC 1.1.1.95
   3-Phospho-D-glycerate + NAD+ → 3-Phosphohydroxypyruvate + H+ + NADH  (cytosol)
   Genes: NZ_FWWR01000009_1_746 or NZ_FWWR01000009_1_892
   Rhea 12641, 12642; KEGG R01513; MetaNetX MNXR102527

5. Phosphoserine transaminase, EC 2.6.1.52
   3-Phosphohydroxypyruvate + L-Glutamate → 2-Oxoglutarate + O-Phospho-L-serine  (cytosol)
   Genes: NZ_FWWR01000009_1_747
   Rhea 14329, 14330; KEGG R04173; MetaNetX MNXR103225

6. Phosphoserine phosphatase (L-serine), EC 3.1.3.3
   H2O + O-Phospho-L-serine → Phosphate + L-Serine  (cytosol)
   Genes: NZ_FWWR01000009_1_688
   Rhea 21208, 21209; KEGG R00582; MetaNetX MNXR103260

7. L-serine deaminase, EC 4.3.1.15, 4.3.1.17, 4.3.1.19
   L-Serine → Ammonium + Pyruvate  (cytosol)
   Genes: NZ_FWWR01000009_1_1427 or NZ_FWWR01000017_1_92 or (NZ_FWWR01000009_1_1123 and NZ_FWWR01000009_1_1124)
   Rhea 19169, 19170; KEGG R00220, R00223; MetaNetX MNXR104339

Subsystem: Glycine and Serine Metabolism